Starch and sucrose metabolism in Lactobacillus hamsteri DSM 5661 = JCM 6256
Subsystem of Lactobacillus hamsteri DSM 5661 = JCM 6256 (Tjmoutinho/Lactobacillus), a genome-scale metabolic model of Lactobacillus hamsteri DSM 5661 = JCM 6256. It holds 10 reactions and 9 genes.
The model file names no subsystems; reactions are grouped by the subsystem or pathway that their identifiers have in BiGG, VMH, KEGG or MetaCyc, so a group may be only a fragment of its pathway.

reaction | equation | compartment | EC | gene rule | PMID
rxn01966_c: alpha,alpha-Trehalose:orthophosphate beta-D-glucosyltransferase | Phosphate + TRHL ⇌ D-Glucose + beta-D-Glucose 1-phosphate | cytosol | 2.4.1.64 | 1423754_._3_._peg_._1192 | -
rxn01132_c: Maltose:phosphate 1-beta-D-glucosyltransferase | Phosphate + Maltose ⇌ D-Glucose + beta-D-Glucose 1-phosphate | cytosol | 2.4.1.8 | 1423754_._3_._peg_._1192 | -
rxn00606_c: alpha,alpha-Trehalose-6-phosphate phosphoglucohydrolase | H2O + Trehalose 6-phosphate ⇌ D-Glucose + D-glucose-6-phosphate | cytosol | 3.2.1.122, 3.2.1.93 | 1423754_._3_._peg_._1283 | -
rxn05746_c: Maltodextrin glucosidase (maltotriose) | H2O + Amylotriose ⇌ D-Glucose + Maltose | cytosol | 2.4.1.8, 3.2.1.20 | 1423754_._3_._peg_._1194 | -
rxn00022_c: maltose glucohydrolase | H2O + Maltose → 2 D-Glucose | cytosol | 3.2.1.20 | 1423754_._3_._peg_._1194 or 1423754_._3_._peg_._1382 or 1423754_._3_._peg_._1075 | -
rxn01967_c: beta-D-Glucose 1-phosphate 1,6-phosphomutase | beta-D-Glucose 1-phosphate ⇌ beta-D-Glucose 6-phosphate | cytosol | 5.4.2.6 | 1423754_._3_._peg_._1191 or 1423754_._3_._peg_._1191 | -
rxn00020_c: cellobiose glucohydrolase | H2O + CELB → 2 beta-D-Glucose | cytosol | 3.2.1.21 | 1423754_._3_._peg_._281 | -
rxn00222_c: cellobiose glucohydrolase | H2O + CELB → 2 D-Glucose | cytosol | 3.2.1.21, 3.2.1.74 | 1423754_._3_._peg_._281 | -
rxn00577_c: sucrose:phosphate alpha-D-glucosyltransferase | Phosphate + Sucrose ⇌ D-Fructose + Glucose-1-phosphate | cytosol | 2.4.1.7 | 1423754_._3_._peg_._594 | -
rxn01215_c: 3-phospho-D-glyceroyl-phosphate:alpha-D-glucose-1-phosphate 6-phosphotransferase | H+ + Glucose-1-phosphate + 1,3-Bisphospho-D-glycerate ⇌ 3-Phosphoglycerate + alpha-D-glucose-1,6-biphosphate | cytosol | 2.7.1.106 | 1423754_._3_._peg_._999 | -

Genes: 1423754_._3_._peg_._1194, 1423754_._3_._peg_._1382, 1423754_._3_._peg_._1075, 1423754_._3_._peg_._1192, 1423754_._3_._peg_._281, 1423754_._3_._peg_._999, 1423754_._3_._peg_._1191, 1423754_._3_._peg_._1283, 1423754_._3_._peg_._594